Methylobacillus flagellatus KT (ModelSEED/ProjectNotebooks): Nitrogen metabolism
Organism: Methylobacillus flagellatus KT
5 reactions and 4 genes.
The model file names no subsystems; reactions are grouped by the subsystem or pathway that their identifiers have in BiGG, VMH, KEGG or MetaCyc, so a group may be only a fragment of its pathway.

1. Carbonic acid hydro-lyase, EC 4.2.1.1
   H+ + H2CO3 <-> CO2 + H2O  (cytosol)
   Genes: peg_805

2. Reduced azurin:oxygen oxidoreductase, EC 1.7.2.1
   NO + H2O + Oxidized azurin <-> Reduced azurin + Nitrite + 2 H+  (cytosol)
   Genes: peg_1460

3. ammonium-hydroxide:NADP+ oxidoreductase, EC 1.6.6.-, 1.7.1.15, 1.7.1.4
   3 NADH + Nitrite + 5 H+ -> 3 NAD + NH3 + 2 H2O  (cytosol)
   Genes: peg_317 and peg_318

4. ammonium-hydroxide:NAD(P)+ oxidoreductase, EC 1.7.1.4
   Nitrite + 5 H+ + 3 NADPH -> 3 NADP + NH3 + 2 H2O  (cytosol)
   Genes: peg_318

5. carbamate hydro-lyase, EC 3.5.1.110, 4.2.1.104
   Carbamate + 2 H+ <-> CO2 + NH3  (cytosol)
   Genes: none (spontaneous)